Generated from BioCyc Pathway/Genome Database (bernardnguyen/RetSynth): sphingolipid biosynthesis (plants)
Organism: an organism or community that the file does not name
23 reactions and 10 genes.

- N-octadecanoyl-phytosphingosine + 2 a ferrocytochrome b5 + oxygen + 2 H+ → (8E)-4-hydroxysphing-8-enine-18:0, ceramide + 2 a ferricytochrome b5 + 2 H2O in the CCO-CYTOSOL. RXN-7798-CPD-8446/FERROCYTOCHROME-B5/OXYGEN-MOLECULE/PROTON//CPD-9891/FERRICYTOCHROME-B5/WATER.86. (EC 1.14.19.29), encoded by (AT3G61580) or (G-9293).
- a dihydroceramide + a sterol 3-beta-D-glucoside → a D-glucosyl-N-acylsphinganine + a sterol in the CCO-CYTOSOL. RXN-7801 (EC 2.4.1.-), no gene assigned.
- a D-glucosyl-N-acylsphinganine + oxygen + 2 a ferrocytochrome b5 + 2 H+ → a D-glucosyl-N-acylsphingosine + 2 a ferricytochrome b5 + 2 H2O in the CCO-CYTOSOL. RXN-11341 (EC 1.14.19.17), encoded by (HS07099) or (AT4G04930).
- D-erythro-sphinganine + palmitoyl-CoA → C16 dihydroceramide + coenzyme A + H+ in the CCO-CYTOSOL. RXN-7792-CPD-13612/PALMITYL-COA//CPD66-40/CO-A/PROTON.45. (EC 2.3.1.-), encoded by (G-11908) or ().
- an L-1-phosphatidyl-inositol + a dihydroceramide → an inositolphosphodihydroceramide + a 1,2-diacyl-sn-glycerol in the CCO-CYTOSOL. RXN-7795 (EC 2.7.1.-), encoded by (AT2G37940) or ().
- a dihydroceramide + ATP → a dihydroceramide 1-phosphate + ADP + H+ in the CCO-CYTOSOL. RXN-7799 (EC 2.7.1.138), encoded by AT5G51290.
- inositol phosphoceramide B' (C24) + 2 a ferrocytochrome b5 + oxygen + 2 H+ → inositol phosphoceramide C (C24) + 2 a ferricytochrome b5 + H2O in the CCO-CYTOSOL. RXN-14250-CPD-16376/FERROCYTOCHROME-B5/OXYGEN-MOLECULE/PROTON//CPD-16380/FERRICYTOCHROME-B5/WATER.88. (EC 1.14.18.5), encoded by (HS15665) or () or (YDR297W).
- inositol phosphoceramide B' (C26) + 2 a ferrocytochrome b5 + oxygen + 2 H+ → inositol phosphoceramide C (C26) + 2 a ferricytochrome b5 + H2O in the CCO-CYTOSOL. RXN-14250-CPD-16378/FERROCYTOCHROME-B5/OXYGEN-MOLECULE/PROTON//CPD-16381/FERRICYTOCHROME-B5/WATER.88. (EC 1.14.18.5), encoded by (HS15665) or () or (YDR297W).
- inositol phosphomannosylinositol phosphoceramide B' (C24) + 2 a ferrocytochrome b5 + oxygen + 2 H+ → inositol phosphomannosylinositol phosphoceramide C (C24) + 2 a ferricytochrome b5 + H2O in the CCO-CYTOSOL. RXN-14250-CPD-16365/FERROCYTOCHROME-B5/OXYGEN-MOLECULE/PROTON//CPD-16369/FERRICYTOCHROME-B5/WATER.88. (EC 1.14.18.5), encoded by (HS15665) or () or (YDR297W).
- inositol phosphomannosylinositol phosphoceramide B' (C26) + 2 a ferrocytochrome b5 + oxygen + 2 H+ → inositol phosphomannosylinositol phosphoceramide C (C26) + 2 a ferricytochrome b5 + H2O in the CCO-CYTOSOL. RXN-14250-CPD-16367/FERROCYTOCHROME-B5/OXYGEN-MOLECULE/PROTON//CPD-16370/FERRICYTOCHROME-B5/WATER.88. (EC 1.14.18.5), encoded by (HS15665) or () or (YDR297W).
- ceramide B' (C24) + 2 a ferrocytochrome b5 + oxygen + 2 H+ → ceramide C (C24) + 2 a ferricytochrome b5 + H2O in the CCO-CYTOSOL. RXN-14250-CPD-16354/FERROCYTOCHROME-B5/OXYGEN-MOLECULE/PROTON//CPD-8458/FERRICYTOCHROME-B5/WATER.87. (EC 1.14.18.5), encoded by (HS15665) or () or (YDR297W).
- ceramide B' (C26) + 2 a ferrocytochrome b5 + oxygen + 2 H+ → ceramide C (C26) + 2 a ferricytochrome b5 + H2O in the CCO-CYTOSOL. RXN-14250-CPD-16356/FERROCYTOCHROME-B5/OXYGEN-MOLECULE/PROTON//CPD-16359/FERRICYTOCHROME-B5/WATER.88. (EC 1.14.18.5), encoded by (HS15665) or () or (YDR297W).
- mannosylinositol phosphoceramide B' (C24) + 2 a ferrocytochrome b5 + oxygen + 2 H+ → mannosylinositol phosphorylceramide C (C24) + 2 a ferricytochrome b5 + H2O in the CCO-CYTOSOL. RXN-14250-CPD-16389/FERROCYTOCHROME-B5/OXYGEN-MOLECULE/PROTON//CPD-16393/FERRICYTOCHROME-B5/WATER.88. (EC 1.14.18.5), encoded by (HS15665) or () or (YDR297W).
- mannosylinositol phosphoceramide B' (C26) + 2 a ferrocytochrome b5 + oxygen + 2 H+ → mannosylinositol phosphorylceramide C (C26) + 2 a ferricytochrome b5 + H2O in the CCO-CYTOSOL. RXN-14250-CPD-16391/FERROCYTOCHROME-B5/OXYGEN-MOLECULE/PROTON//CPD-16394/FERRICYTOCHROME-B5/WATER.88. (EC 1.14.18.5), encoded by (HS15665) or () or (YDR297W).
- ceramide A (C24) + 2 a ferrocytochrome b5 + oxygen + 2 H+ → ceramide B (C24) + 2 a ferricytochrome b5 + H2O in the CCO-CYTOSOL. RXN-14250-CPD-16352/FERROCYTOCHROME-B5/OXYGEN-MOLECULE/PROTON//CPD-16355/FERRICYTOCHROME-B5/WATER.88. (EC 1.14.18.5), encoded by (HS15665) or () or (YDR297W).
- ceramide A (C26) + 2 a ferrocytochrome b5 + oxygen + 2 H+ → ceramide B (C26) + 2 a ferricytochrome b5 + H2O in the CCO-CYTOSOL. RXN-14250-CPD-16353/FERROCYTOCHROME-B5/OXYGEN-MOLECULE/PROTON//CPD-16357/FERRICYTOCHROME-B5/WATER.88. (EC 1.14.18.5), encoded by (HS15665) or () or (YDR297W).
- ceramide B (C26) + 2 a ferrocytochrome b5 + oxygen + 2 H+ → (8E)-4-hydroxy-sphing-8-enine-26:0 ceramide + 2 a ferricytochrome b5 + 2 H2O in the CCO-CYTOSOL. RXN-7798-CPD-16357/FERROCYTOCHROME-B5/OXYGEN-MOLECULE/PROTON//CPD-9805/FERRICYTOCHROME-B5/WATER.87. (EC 1.14.19.29), encoded by (AT3G61580) or (G-9293).
- inositol phosphomannosylinositol phosphoceramide A (C24) + 2 a ferrocytochrome b5 + oxygen + 2 H+ → inositol phosphomannosylinositol phosphoceramide B (C24) + 2 a ferricytochrome b5 + H2O in the CCO-CYTOSOL. RXN-14250-CPD-16363/FERROCYTOCHROME-B5/OXYGEN-MOLECULE/PROTON//CPD-16366/FERRICYTOCHROME-B5/WATER.88. (EC 1.14.18.5), encoded by (HS15665) or () or (YDR297W).
- inositol phosphomannosylinositol phosphoceramide A (C26) + 2 a ferrocytochrome b5 + oxygen + 2 H+ → inositol phosphomannosylinositol phosphoceramide B (C26) + 2 a ferricytochrome b5 + H2O in the CCO-CYTOSOL. RXN-14250-CPD-16364/FERROCYTOCHROME-B5/OXYGEN-MOLECULE/PROTON//CPD-16368/FERRICYTOCHROME-B5/WATER.88. (EC 1.14.18.5), encoded by (HS15665) or () or (YDR297W).
- inositol phosphoceramide A (C24) + 2 a ferrocytochrome b5 + oxygen + 2 H+ → inositol phosphoceramide B (C24) + 2 a ferricytochrome b5 + H2O in the CCO-CYTOSOL. RXN-14250-CPD-16374/FERROCYTOCHROME-B5/OXYGEN-MOLECULE/PROTON//CPD-16377/FERRICYTOCHROME-B5/WATER.88. (EC 1.14.18.5), encoded by (HS15665) or () or (YDR297W).
- inositol phosphoceramide A (C26) + 2 a ferrocytochrome b5 + oxygen + 2 H+ → inositol phosphoceramide B (C26) + 2 a ferricytochrome b5 + H2O in the CCO-CYTOSOL. RXN-14250-CPD-16375/FERROCYTOCHROME-B5/OXYGEN-MOLECULE/PROTON//CPD-16379/FERRICYTOCHROME-B5/WATER.88. (EC 1.14.18.5), encoded by (HS15665) or () or (YDR297W).
- mannosylinositol phosphorylceramide A (C24) + 2 a ferrocytochrome b5 + oxygen + 2 H+ → mannosylinositol phosphoceramide B (C24) + 2 a ferricytochrome b5 + H2O in the CCO-CYTOSOL. RXN-14250-CPD-16387/FERROCYTOCHROME-B5/OXYGEN-MOLECULE/PROTON//CPD-16390/FERRICYTOCHROME-B5/WATER.88. (EC 1.14.18.5), encoded by (HS15665) or () or (YDR297W).
- UDP-alpha-D-glucose + a dihydroceramide → a D-glucosyl-N-acylsphinganine + UDP + H+ in the CCO-CYTOSOL. RXN-7793 (EC 2.4.1.80), encoded by G-9291.